One subsystem of Saccharomyces cerevisiae-O-971.67342882049 (SandraCastilloPriego/CarveFungi), a genome-scale metabolic model of Saccharomyces cerevisiae: 15 reactions and 10 genes.
The model file names no subsystems; reactions are grouped by the subsystem or pathway that their identifiers have in BiGG, VMH, KEGG or MetaCyc, so a group may be only a fragment of its pathway.

1. Phosphoenolpyruvate:D-erythrose-4-phosphate C-(1-carboxyvinyl)transferase (phosphate hydrolysing. 2-carboxy-2-oxoethyl-forming) (2.5.1.54)
   D-erythrose 4-phosphate(2-) + H2O + phosphonatoenolpyruvate → 2-dehydro-3-deoxy-D-arabino-heptonate 7-phosphate + phosphate  (cytosol)
   Genes: NP_009808.1 or NP_010320.3

2. 2-Dehydro-3-deoxy-D-arabino-heptonate 7-phosphate phosphate-lyase (cyclyzing) (4.2.3.4)
   2-dehydro-3-deoxy-D-arabino-heptonate 7-phosphate → 3-dehydroquinate + phosphate  (cytosol)
   Genes: NP_010412.1

3. 3-Dehydroquinate hydro-lyase (4.2.1.10)
   3-dehydroquinate → 3-dehydroshikimate + H2O  (cytosol)
   Genes: NP_010412.1

4. Shikimate:NADP+ 3-oxidoreductase (1.1.1.25|1.1.1.282)
   3-dehydroshikimate + 2 H+ + NADPH(4-) → NADP(3-) + shikimate  (cytosol)
   Genes: NP_010412.1

5. Prephenate:NADP+ oxidoreductase(decarboxylating) (1.3.1.13)
   NADP(3-) + (1s,4s)-prephenate(2-) → 3-(4-hydroxyphenyl)pyruvate + CO2 + NADPH(4-)  (cytosol)
   Genes: NP_009725.1

6. ATP:shikimate 3-phosphotransferase (2.7.1.71)
   ATP(4-) + shikimate → ADP(3-) + 2 H+ + shikimate 5-phosphate(3-)  (cytosol)
   Genes: NP_010412.1

7. Phosphoenolpyruvate:3-phosphoshikimate 5-O-(1-carboxyvinyl)-transferase (2.5.1.19)
   phosphonatoenolpyruvate + shikimate 5-phosphate(3-) → 5-O-(1-carboxylatovinyl)-3-phosphonatoshikimate + phosphate  (cytosol)
   Genes: NP_010412.1

8. 5-O-(1-Carboxyvinyl)-3-phosphoshikimate phosphate-lyase (chorismate-forming) (4.2.3.5)
   5-O-(1-carboxylatovinyl)-3-phosphonatoshikimate → chorismate(2-) + phosphate  (cytosol)
   Genes: NP_011367.1

9. Chorismate pyruvate-lyase (amino-accepting) (4.1.3.27)
   chorismate(2-) + L-glutamine zwitterion → anthranilate + L-glutamate + H+ + pyruvate  (cytosol)
   Genes: NP_012711.1 or NP_011014.1

10. N-(5-Phospho-D-ribosyl)anthranilate:pyrophosphate phosphoribosyl-transferase (2.4.2.18)
   anthranilate + 5-O-phosphonato-alpha-D-ribofuranosyl diphosphate(5-) → diphosphate(3-) + N-(5-phosphonato-beta-D-ribosyl)anthranilate  (cytosol)
   Genes: NP_010641.3

11. N-(5-Phospho-D-ribosyl)anthranilate ketol-isomerase (5.3.1.24)
   N-(5-phosphonato-beta-D-ribosyl)anthranilate → 1-(2-carboxylatophenylamino)-1-deoxy-D-ribulose 5-phosphate(3-)  (cytosol)
   Genes: NP_012711.1

12. 1-(2-Carboxyphenylamino)-1-deoxy-D-ribulose-5-phosphate carboxy-lyase(cyclizing) (4.1.1.48)
   1-(2-carboxylatophenylamino)-1-deoxy-D-ribulose 5-phosphate(3-) + H+ → (1S,2R)-1-C-(indol-3-yl)glycerol 3-phosphate(2-) + CO2 + H2O  (cytosol)
   Genes: NP_012711.1

13. chorismate pyruvate-lyase (amino-accepting anthranilate-forming) (4.1.3.27)
   chorismate(2-) + ammonium → anthranilate + H2O + H+ + pyruvate  (cytosol)
   Genes: NP_012711.1 or NP_011014.1

14. Chorismate pyruvatemutase (5.4.99.5)
   chorismate(2-) → (1s,4s)-prephenate(2-)  (cytosol)
   Genes: NP_015385.1

15. prephenate hydro-lyase (decarboxylating phenylpyruvate-forming) (4.2.1.51|4.2.1.91)
   H+ + (1s,4s)-prephenate(2-) → CO2 + H2O + keto-phenylpyruvate  (cytosol)
   Genes: NP_014083.2

Subsystem: Phenylalanine, tyrosine and tryptophan biosynthesis